NT5003 (franciscozorrilla/melanie_screen_GEMs): Butanoate metabolism
Organism: an organism or community that the file does not name
3 reactions and 3 genes.
The model file names no subsystems; reactions are grouped by the subsystem or pathway that their identifiers have in BiGG, VMH, KEGG or MetaCyc, so a group may be only a fragment of its pathway.

reaction | equation | compartment | EC | gene rule | PMID
BUTKr: Butyrate kinase | ATP + Butyrate (n-C4:0) -> ADP + Butanoyl phosphate | cytosol | 2.7.2.7 | NZ_CP069563_1_3018 | -
PBUTT: Phosphate butyryltransferase | Butanoyl-CoA + Phosphate <-> CoA + Butanoyl phosphate | cytosol | 2.3.1.19 | NZ_CP069563_1_3017 | -
HCO3E: HCO3 equilibration reaction | CO2 + H2O <-> H+ + Bicarbonate | cytosol | 4.2.1.1 | NZ_CP069563_1_3973 (can also be spontaneous) | -